# Biosynthesis of secondary metabolites - Nocardia asteroides (part 3 of 3)
KEGG pathway nad01110
Organism: Nocardia asteroides (Prokaryotes > Bacteria > Actinomycetota > Nocardia)
Derived from the reference map by orthology, which does not show that the pathway is active here.

[Further reactions]
- Links Triacylglycerol and 1,2-Diacyl-sn-glycerol. Triacylglycerol + CoA <=> 1,2-Diacyl-sn-glycerol + Acyl-CoA (R02251, EC 2.3.1.20). Catalysed by wax synthase / diacylglycerol O-acyltransferase: tgs2_1 (NCTC11293_00651), tgs2_2 (NCTC11293_01757), tgs1 (NCTC11293_03784), tgs3 (NCTC11293_05903); diacylglycerol O-acyltransferase / trehalose O-mycolyltransferase / mycolyltransferase Ag85: fbpB_2 (NCTC11293_00123), fbpC_1 (NCTC11293_00179), fbpA_1 (NCTC11293_00507), fbpB_3 (NCTC11293_00587), fbpA_2 (NCTC11293_00621), fbpC_2 (NCTC11293_00917), fbpC_3 (NCTC11293_00918), fbpC_4 (NCTC11293_00919), fbpA_3 (NCTC11293_01532), fbpC_6 (NCTC11293_02746), fbpA_5 (NCTC11293_03183), fbpA_6 (NCTC11293_03747), fbpB_6 (NCTC11293_03828), fbpC_7 (NCTC11293_04269), fbpB_7 (NCTC11293_04642), fbpC_8 (NCTC11293_05669), fbpA_7 (NCTC11293_06301).
- ADP <=> ATP. ATP + NDP <=> ADP + Nucleoside triphosphate (R00331, EC 2.7.4.6). Catalysed by nucleoside-diphosphate kinase: ndkA (NCTC11293_02336).
- L-Glutamate 5-semialdehyde <=> L-Glutamyl 5-phosphate. L-Glutamate 5-semialdehyde + Orthophosphate + NADP+ <=> L-Glutamyl 5-phosphate + NADPH + H+ (R03313, EC 1.2.1.41). Catalysed by glutamate-5-semialdehyde dehydrogenase: proA (NCTC11293_02357).
- N-Acetyl-L-glutamate 5-semialdehyde <=> N-Acetyl-L-glutamate 5-phosphate. N-Acetyl-L-glutamate 5-semialdehyde + Orthophosphate + NADP+ <=> N-Acetyl-L-glutamate 5-phosphate + NADPH + H+ (R03443, EC 1.2.1.38). Catalysed by N-acetyl-gamma-glutamyl-phosphate reductase: argC (NCTC11293_03060).
- L-Ornithine <=> Putrescine. L-Ornithine <=> Putrescine + CO2 (R00670, EC 4.1.1.17). Catalysed by ornithine decarboxylase: ldc (NCTC11293_05155).
- S-Adenosylmethioninamine + Putrescine <=> Spermidine. S-Adenosylmethioninamine + Putrescine <=> 5'-Methylthioadenosine + Spermidine (R01920, EC 2.5.1.16). Catalysed by spermidine synthase: speE_1 (NCTC11293_04335), speE_2 (NCTC11293_05156).
- sn-Glycerol 3-phosphate <=> Glycerone phosphate. sn-Glycerol 3-phosphate + NAD+ <=> Glycerone phosphate + NADH + H+ (R00842, EC 1.1.1.94). Catalysed by glycerol-3-phosphate dehydrogenase (NAD(P)+): gpsA (NCTC11293_05425).
- sn-Glycerol 3-phosphate <=> Glycerone phosphate. sn-Glycerol 3-phosphate + NADP+ <=> Glycerone phosphate + NADPH + H+ (R00844, EC 1.1.1.94). Catalysed by glycerol-3-phosphate dehydrogenase (NAD(P)+): gpsA.
- sn-Glycerol 3-phosphate <=> Glycerone phosphate. sn-Glycerol 3-phosphate + FAD <=> Glycerone phosphate + FADH2 (R00848, EC 1.1.5.3). Catalysed by glycerol-3-phosphate dehydrogenase: glpD_1 (NCTC11293_01766), glpD_2 (NCTC11293_01826), glpD_3 (NCTC11293_02328).
- sn-Glycerol 3-phosphate <=> 1-Acyl-sn-glycerol 3-phosphate. sn-Glycerol 3-phosphate + Acyl-CoA <=> 1-Acyl-sn-glycerol 3-phosphate + CoA (R00851, EC 2.3.1.15). Catalysed by glycerol-3-phosphate O-acyltransferase: plsB (NCTC11293_01412).
- D-Ribulose 5-phosphate <=> D-Xylulose 5-phosphate (R01529, EC 5.1.3.1). Catalysed by ribulose-phosphate 3-epimerase: rpe_1 (NCTC11293_02218), rpe_2 (NCTC11293_04936).
- 2-Polyprenyl-6-methoxy-1,4-benzoquinone <=> 2-Polyprenyl-3-methyl-6-methoxy-1,4-benzoquinone. 2-Polyprenyl-6-methoxy-1,4-benzoquinone + S-Adenosyl-L-methionine <=> 2-Polyprenyl-3-methyl-6-methoxy-1,4-benzoquinone + S-Adenosyl-L-homocysteine (R08774). Catalysed by demethylmenaquinone methyltransferase / 2-methoxy-6-polyprenyl-1,4-benzoquinol methylase: ubiE_1, ubiE_3.
- D-Fructose 6-phosphate <=> D-Fructose 1,6-bisphosphate. ATP + D-Fructose 6-phosphate <=> ADP + D-Fructose 1,6-bisphosphate (R00756, EC 2.7.1.11). Catalysed by 6-phosphofructokinase 2: pfkB_1 (NCTC11293_03780); ATP-dependent phosphofructokinase / diphosphate-dependent phosphofructokinase: pfkA (NCTC11293_05483).
- D-Fructose 1,6-bisphosphate <=> Glycerone phosphate + D-Glyceraldehyde 3-phosphate (R01068, EC 4.1.2.13). Catalysed by fructose-bisphosphate aldolase, class I: NCTC11293_05290; fructose-bisphosphate aldolase, class II: fba (NCTC11293_00373).
- D-Glyceraldehyde 3-phosphate <=> Glycerone phosphate (R01015, EC 5.3.1.1). Catalysed by triosephosphate isomerase (TIM): tpiA (NCTC11293_04919).
- D-Glyceraldehyde 3-phosphate <=> 3-Phospho-D-glyceroyl phosphate. D-Glyceraldehyde 3-phosphate + Orthophosphate + NAD+ <=> 3-Phospho-D-glyceroyl phosphate + NADH + H+ (R01061, EC 1.2.1.12). Catalysed by glyceraldehyde 3-phosphate dehydrogenase (phosphorylating): gapA (NCTC11293_04921), gap (NCTC11293_05083).
- D-Glyceraldehyde 3-phosphate + D-Fructose 6-phosphate <=> D-Erythrose 4-phosphate + D-Xylulose 5-phosphate. D-Fructose 6-phosphate + D-Glyceraldehyde 3-phosphate <=> D-Erythrose 4-phosphate + D-Xylulose 5-phosphate (R01067, EC 2.2.1.1). Catalysed by transketolase: tkt (NCTC11293_04908), tktA (NCTC11293_05293).
- D-Glyceraldehyde 3-phosphate + Sedoheptulose 7-phosphate <=> D-Xylulose 5-phosphate + D-Ribose 5-phosphate. Sedoheptulose 7-phosphate + D-Glyceraldehyde 3-phosphate <=> D-Ribose 5-phosphate + D-Xylulose 5-phosphate (R01641, EC 2.2.1.1). Catalysed by transketolase: tkt, tktA.
- D-Ribose 5-phosphate <=> 5-Phospho-alpha-D-ribose 1-diphosphate. ATP + D-Ribose 5-phosphate <=> AMP + 5-Phospho-alpha-D-ribose 1-diphosphate (R01049, EC 2.7.6.1). Catalysed by ribose-phosphate pyrophosphokinase: prs (NCTC11293_06254).
- D-Ribose 5-phosphate <=> D-Ribulose 5-phosphate (R01056, EC 5.3.1.6). Catalysed by ribose 5-phosphate isomerase B: rpiB (NCTC11293_02307).
- D-Glyceraldehyde 3-phosphate + Sedoheptulose 7-phosphate <=> D-Erythrose 4-phosphate + D-Fructose 6-phosphate. Sedoheptulose 7-phosphate + D-Glyceraldehyde 3-phosphate <=> D-Erythrose 4-phosphate + D-Fructose 6-phosphate (R08575, EC 2.2.1.2). Catalysed by transaldolase: tal (NCTC11293_04909).
- D-Fructose 6-phosphate <=> D-Fructose 1,6-bisphosphate. D-Fructose 1,6-bisphosphate + H2O <=> D-Fructose 6-phosphate + Orthophosphate (R00762, EC 3.1.3.11). Catalysed by fructose-1,6-bisphosphatase I / sedoheptulose-1,7-bisphosphatase: fbp (NCTC11293_03972); fructose-1,6-bisphosphatase II: glpX (NCTC11293_06138).
- D-Fructose 6-phosphate <=> D-Fructose 1,6-bisphosphate. Diphosphate + D-Fructose 6-phosphate <=> Orthophosphate + D-Fructose 1,6-bisphosphate (R00764, EC 2.7.1.90). Catalysed by ATP-dependent phosphofructokinase / diphosphate-dependent phosphofructokinase: pfkA.
- L-2-Aminoadipate <=> 2-Oxoadipate. L-2-Aminoadipate + 2-Oxoglutarate <=> 2-Oxoadipate + L-Glutamate (R01939, EC 2.6.1.39). Catalysed by 2-aminoadipate transaminase: lysN.
- 2-Oxoadipate <=> Glutaryl-CoA. 2-Oxoadipate + CoA + NAD+ <=> Glutaryl-CoA + CO2 + NADH + H+ (R01933, EC 1.2.1.-). Catalysed by dihydrolipoyl dehydrogenase: lpd.
- Glutaryl-CoA <=> Crotonoyl-CoA. Glutaryl-CoA + Electron-transferring flavoprotein <=> Crotonoyl-CoA + Reduced electron-transferring flavoprotein + CO2 (R02488, EC 1.3.8.6). Catalysed by glutaryl-CoA dehydrogenase: NCTC11293_06181.
- Indole <=> L-Tryptophan. L-Serine + Indole <=> L-Tryptophan + H2O (R00674, EC 4.2.1.20). Catalysed by tryptophan synthase alpha chain: trpA; tryptophan synthase beta chain: trpB.
- Urea <=> Urea-1-carboxylate. ATP + Urea + HCO3- <=> ADP + Orthophosphate + Urea-1-carboxylate (R00774, EC 6.3.4.6). Catalysed by urea/guanidine carboxylase: NCTC11293_06401.
- Urea-1-carboxylate <=> CO2. Urea-1-carboxylate + H2O <=> 2 CO2 + 2 Ammonia (R00005, EC 3.5.1.54). Catalysed by allophanate hydrolase: gatA_1 (NCTC11293_01072).
- L-Arginine <=> L-Citrulline. L-Arginine + H2O <=> L-Citrulline + Ammonia (R00552, EC 3.5.3.6). Catalysed by arginine deiminase: arcA_1 (NCTC11293_01266), arcA_2 (NCTC11293_06286).
- L-Arginine <=> Agmatine. L-Arginine <=> Agmatine + CO2 (R00566, EC 4.1.1.19). Catalysed by arginine decarboxylase: speA (NCTC11293_03223).
- Agmatine <=> N-Carbamoylputrescine. Agmatine + H2O <=> N-Carbamoylputrescine + Ammonia (R01416, EC 3.5.3.12). Catalysed by agmatine deiminase: aguA (NCTC11293_06107).
- Propanoyl-CoA <=> (S)-Methylmalonyl-CoA. ATP + Propanoyl-CoA + HCO3- <=> ADP + Orthophosphate + (S)-Methylmalonyl-CoA (R01859, EC 6.4.1.3). Catalysed by propionyl-CoA carboxylase alpha subunit: accA1_1 (NCTC11293_00310); acetyl-CoA/propionyl-CoA/long-chain acyl-CoA carboxylase, biotin carboxylase, biotin carboxyl carrier protein: accA1_2; acetyl-CoA/propionyl-CoA carboxylase carboxyl transferase subunit: accD5_4; propionyl-CoA/long-chain acyl-CoA carboxylase carboxyl transferase subunit: accD5_3 (NCTC11293_01844).
- Prephenate <=> 3-(4-Hydroxyphenyl)pyruvate. Prephenate + NAD+ <=> 3-(4-Hydroxyphenyl)pyruvate + CO2 + NADH + H+ (R01728, EC 1.3.1.12). Catalysed by prephenate dehydrogenase: tyrC (NCTC11293_00986).
- Isocitrate <=> Oxalosuccinate. Isocitrate + NADP+ <=> Oxalosuccinate + NADPH + H+ (R01899, EC 1.1.1.42). Catalysed by isocitrate dehydrogenase: NCTC11293_01755.
- Oxalosuccinate <=> 2-Oxoglutarate. Oxalosuccinate <=> 2-Oxoglutarate + CO2 (R00268, EC 1.1.1.42). Catalysed by isocitrate dehydrogenase: NCTC11293_01755.
- (S)-Malate <=> Oxaloacetate. (S)-Malate + Quinone <=> Oxaloacetate + Hydroquinone (R00361, EC 1.1.5.4). Catalysed by malate dehydrogenase (quinone): mqo_1 (NCTC11293_04359), mqo_2 (NCTC11293_05284).
- (S)-Malate <=> Fumarate. (S)-Malate <=> Fumarate + H2O (R01082, EC 4.2.1.2). Catalysed by fumarate hydratase, class I: fumA (NCTC11293_04498); fumarate hydratase, class II: fumC (NCTC11293_06141).
- D-Glucose 1-phosphate <=> alpha-D-Glucose 6-phosphate (R00959, EC 5.4.2.2). Catalysed by phosphoglucomutase: pgm (NCTC11293_05690).
- alpha-D-Glucose 6-phosphate <=> beta-D-Glucose 6-phosphate (R02739, EC 5.3.1.9). Catalysed by glucose-6-phosphate isomerase: pgi (NCTC11293_06372).
- beta-D-Glucose 6-phosphate <=> D-Glucono-1,5-lactone 6-phosphate. beta-D-Glucose 6-phosphate + NADP+ <=> D-Glucono-1,5-lactone 6-phosphate + NADPH + H+ (R02736, EC 1.1.1.363, 1.1.1.49). Catalysed by glucose-6-phosphate 1-dehydrogenase: zwf (NCTC11293_04910).
- D-Glucono-1,5-lactone 6-phosphate <=> 6-Phospho-D-gluconate. D-Glucono-1,5-lactone 6-phosphate + H2O <=> 6-Phospho-D-gluconate (R02035, EC 3.1.1.31). Catalysed by 6-phosphogluconolactonase: pgl_1 (NCTC11293_02224), pgl_2 (NCTC11293_04912).
- 6-Phospho-D-gluconate <=> D-Ribulose 5-phosphate. 6-Phospho-D-gluconate + NADP+ <=> D-Ribulose 5-phosphate + CO2 + NADPH + H+ (R01528, EC 1.1.1.44). Catalysed by 6-phosphogluconate dehydrogenase: yqjI_1 (NCTC11293_00509), yqjI_2 (NCTC11293_03430).
- 6-Phospho-D-gluconate <=> D-Ribulose 5-phosphate. 6-Phospho-D-gluconate + NAD+ <=> D-Ribulose 5-phosphate + CO2 + NADH + H+ (R10221, EC 1.1.1.343). Catalysed by 6-phosphogluconate dehydrogenase: yqjI_1, yqjI_2.
- beta-D-Glucose 6-phosphate <=> D-Glucono-1,5-lactone 6-phosphate. beta-D-Glucose 6-phosphate + NAD+ <=> D-Glucono-1,5-lactone 6-phosphate + NADH + H+ (R10907, EC 1.1.1.363). Catalysed by glucose-6-phosphate 1-dehydrogenase: zwf.
- alpha-D-Glucose 6-phosphate <=> beta-D-Fructose 6-phosphate (R02740, EC 5.3.1.9). Catalysed by glucose-6-phosphate isomerase: pgi.
- alpha-D-Glucose 6-phosphate <=> D-Fructose 6-phosphate (R13199, EC 5.3.1.9). Catalysed by glucose-6-phosphate isomerase: pgi.
- D-Glucose 1-phosphate <=> D-Glucose 6-phosphate (R08639, EC 5.4.2.2). Catalysed by phosphoglucomutase: pgm.
- D-Glucose 6-phosphate <=> D-Glucose. ATP + D-Glucose <=> ADP + D-Glucose 6-phosphate (R00299, EC 2.7.1.2). Catalysed by glucokinase: nanK (NCTC11293_00118), glkA (NCTC11293_02761).
- D-Glucono-1,5-lactone <=> D-Gluconic acid. D-Glucono-1,5-lactone + H2O <=> D-Gluconic acid (R01519, EC 3.1.1.17). Catalysed by gluconolactonase: NCTC11293_04383.
- D-Gluconic acid <=> 6-Phospho-D-gluconate. ATP + D-Gluconic acid <=> ADP + 6-Phospho-D-gluconate (R01737, EC 2.7.1.12). Catalysed by gluconokinase: gntK (NCTC11293_03609).
- D-Glucose 6-phosphate <=> D-Fructose 6-phosphate (R00771, EC 5.3.1.9). Catalysed by glucose-6-phosphate isomerase: pgi.
- D-Glucose 6-phosphate <=> 1D-myo-Inositol 3-phosphate (R07324, EC 5.5.1.4). Catalysed by myo-inositol-1-phosphate synthase: ino1 (NCTC11293_00609).
- 1D-myo-Inositol 3-phosphate <=> myo-Inositol. 1D-myo-Inositol 3-phosphate + H2O <=> myo-Inositol + Orthophosphate (R01187, EC 3.1.3.25). Catalysed by myo-inositol-1(or 4)-monophosphatase: impA (NCTC11293_02923), suhB_1 (NCTC11293_03620), suhB_2 (NCTC11293_05065), suhB_3 (NCTC11293_05126).
- Starch <=> D-Glucose 1-phosphate. Starch + Orthophosphate <=> Amylose + D-Glucose 1-phosphate (R02111, EC 2.4.1.1). Catalysed by glycogen phosphorylase: NCTC11293_01971.
- alpha,alpha-Trehalose <=> D-Glucose. alpha,alpha-Trehalose + H2O <=> 2 D-Glucose (R00010, EC 3.2.1.28). Catalysed by alpha,alpha-trehalase: NCTC11293_02386.
- L-Homoserine <=> O-Succinyl-L-homoserine. Succinyl-CoA + L-Homoserine <=> CoA + O-Succinyl-L-homoserine (R01777, EC 2.3.1.46). Catalysed by homoserine O-acetyltransferase/O-succinyltransferase: metX (NCTC11293_01747).
- O-Succinyl-L-homoserine <=> Succinate + L-Cystathionine. O-Succinyl-L-homoserine + L-Cysteine <=> L-Cystathionine + Succinate (R03260, EC 2.5.1.48). Catalysed by cystathionine gamma-synthase: metB (NCTC11293_06180).
- Succinate <=> Succinyl-CoA. ATP + Succinate + CoA <=> ADP + Orthophosphate + Succinyl-CoA (R00405, EC 6.2.1.5). Catalysed by succinyl-CoA synthetase alpha subunit: sucD (NCTC11293_06365); succinyl-CoA synthetase beta subunit: sucC (NCTC11293_06366).
- Succinate <=> Fumarate. Quinone + Succinate <=> Hydroquinone + Fumarate (R02164, EC 1.3.5.1). Catalysed by succinate dehydrogenase flavoprotein subunit: sdhA_1 (NCTC11293_00668), sdhA_2 (NCTC11293_01801); succinate dehydrogenase iron-sulfur subunit: frdB (NCTC11293_00669), sdhB (NCTC11293_01800); succinate dehydrogenase cytochrome b subunit: NCTC11293_01803; succinate dehydrogenase membrane anchor subunit: NCTC11293_01802.
- L-Threonine <=> 2-Oxobutanoate. L-Threonine <=> 2-Oxobutanoate + Ammonia (R00996, EC 4.3.1.19). Catalysed by threonine dehydratase: psdht_1, ilvA, tdcB, psdht_2.
- (2'S)-Deoxymyxol 2'-alpha-L-fucoside <=> (3R,2'S)-Myxol 2'-alpha-L-fucoside (R07556, EC 1.14.13.-). Catalysed by beta-carotene hydroxylase: NCTC11293_04518.
- beta-Citronellol <=> (R)-(+)-Citronellal. beta-Citronellol + NAD+ <=> (R)-(+)-Citronellal + NADH + H+ (R10125, EC 1.1.1.-). Catalysed by citronellol/citronellal dehydrogenase: ycdF_1 (NCTC11293_03145).
- Links Echinenone and 3'-Hydroxyechinenone. Echinenone + 2 Reduced ferredoxin + H+ + Oxygen <=> 3'-Hydroxyechinenone + 2 Oxidized ferredoxin + H2O (R07561, EC 1.14.13.-). Catalysed by beta-carotene hydroxylase: NCTC11293_04518.
- Penicillin <=> Penicilloic acid. Penicillin + H2O <=> Penicilloic acid (R06363, EC 3.5.2.6). Catalysed by beta-lactamase class A: bla (NCTC11293_05664), blaB (NCTC11293_05666).
- Fe-coproporphyrin III <=> Coproporphyrin III. Fe-coproporphyrin III + 2 H+ <=> Coproporphyrin III + Fe2+ (R11329, EC 4.99.1.9). Catalysed by protoporphyrin/coproporphyrin ferrochelatase: hemH.
- Aminofructose 6-phosphate <=> Iminoerythrose 4-phosphate. Aminofructose 6-phosphate + D-Ribose 5-phosphate <=> Iminoerythrose 4-phosphate + Sedoheptulose 7-phosphate (R06590, EC 2.2.1.1). Catalysed by transketolase: tkt, tktA.
- AMP <=> ADP. ATP + AMP <=> 2 ADP (R00127, EC 2.7.4.3). Catalysed by adenylate kinase: adk (NCTC11293_01604).
- IMP <=> 1-(5'-Phosphoribosyl)-5-formamido-4-imidazolecarboxamide. IMP + H2O <=> 1-(5'-Phosphoribosyl)-5-formamido-4-imidazolecarboxamide (R01127, EC 3.5.4.10). Catalysed by phosphoribosylaminoimidazolecarboxamide formyltransferase / IMP cyclohydrolase: purH (NCTC11293_06361).
- IMP <=> Xanthosine 5'-phosphate. IMP + NAD+ + H2O <=> Xanthosine 5'-phosphate + NADH + H+ (R01130, EC 1.1.1.205). Catalysed by IMP dehydrogenase: guaB_1 (NCTC11293_01716), NCTC11293_01717.
- Xanthosine 5'-phosphate <=> Xanthine. Xanthosine 5'-phosphate + Diphosphate <=> Xanthine + 5-Phospho-alpha-D-ribose 1-diphosphate (R02142, EC 2.4.2.8). Catalysed by hypoxanthine phosphoribosyltransferase: hpt (NCTC11293_01143).
- Xanthosine 5'-phosphate <=> Xanthosine. Xanthosine 5'-phosphate + H2O <=> Xanthosine + Orthophosphate (R02719, EC 3.1.3.5). Catalysed by 5'-nucleotidase: nagD (NCTC11293_00335).
- Xanthosine <=> Xanthine. Xanthosine + H2O <=> Xanthine + D-Ribose (R02143, EC 3.2.2.1). Catalysed by purine nucleosidase: rihA (NCTC11293_03830).
- Xanthosine <=> Xanthine. Xanthosine + Orthophosphate <=> Xanthine + alpha-D-Ribose 1-phosphate (R02297, EC 2.4.2.1). Catalysed by purine-nucleoside phosphorylase: punA (NCTC11293_01816); purine/pyrimidine-nucleoside phosphorylase: NCTC11293_02717.
- Sulfate <=> Adenylyl sulfate. ATP + Sulfate <=> Diphosphate + Adenylyl sulfate (R00529, EC 2.7.7.4). Catalysed by bifunctional enzyme CysN/CysC: cysNC_2 (NCTC11293_03892); sulfate adenylyltransferase subunit 1: cysNC_1 (NCTC11293_02409); sulfate adenylyltransferase subunit 2: cysD_1 (NCTC11293_02410), cysD_2 (NCTC11293_03893).
- L-Asparagine <=> L-Aspartate. ATP + L-Aspartate + L-Glutamine + H2O <=> AMP + Diphosphate + L-Asparagine + L-Glutamate (R00578, EC 6.3.5.4). Catalysed by asparagine synthase (glutamine-hydrolysing): asnB (NCTC11293_02754), asnO_1 (NCTC11293_05543).
- Ethanol <=> Acetaldehyde. Ethanol + NADP+ <=> Acetaldehyde + NADPH + H+ (R00746, EC 1.1.1.2). Catalysed by alcohol dehydrogenase (NADP+): adhC (NCTC11293_00158).
- Ethanol <=> Acetaldehyde. Ethanol + NAD+ <=> Acetaldehyde + NADH + H+ (R00754, EC 1.1.1.1). Catalysed by alcohol dehydrogenase: NCTC11293_05233; S-(hydroxymethyl)glutathione dehydrogenase / alcohol dehydrogenase: frmA (NCTC11293_02548), NCTC11293_03482, flhA (NCTC11293_04167); alcohol dehydrogenase, propanol-preferring: adh_1 (NCTC11293_03764), adh_2 (NCTC11293_04006), adhT_2 (NCTC11293_05815).
- 5-Phosphoribosylamine <=> 5-Phospho-alpha-D-ribose 1-diphosphate. 5-Phosphoribosylamine + Diphosphate + L-Glutamate <=> L-Glutamine + 5-Phospho-alpha-D-ribose 1-diphosphate + H2O (R01072, EC 2.4.2.14). Catalysed by amidophosphoribosyltransferase: purF (NCTC11293_01353).
- L-Leucine <=> 4-Methyl-2-oxopentanoate. L-Leucine + 2-Oxoglutarate <=> 4-Methyl-2-oxopentanoate + L-Glutamate (R01090, EC 2.6.1.42). Catalysed by branched-chain amino acid aminotransferase: ilvE.
- Butanoyl-CoA <=> Crotonoyl-CoA. Butanoyl-CoA + FAD <=> FADH2 + Crotonoyl-CoA (R01175, EC 1.3.3.6, 1.3.8.7). Catalysed by acyl-CoA oxidase: NCTC11293_03719; acyl-CoA dehydrogenase: NCTC11293_00312, bbsG_1 (NCTC11293_01209), bbsG_3 (NCTC11293_01397), NCTC11293_02470, NCTC11293_02926, bbsG_4 (NCTC11293_03149), NCTC11293_03179, bbsG_5 (NCTC11293_03740), NCTC11293_04096, NCTC11293_04180, bbsG_6 (NCTC11293_04605), NCTC11293_05260, NCTC11293_05727.
- alpha-D-Glucose <=> beta-D-Glucose (R01602, EC 5.1.3.3). Catalysed by aldose 1-epimerase: NCTC11293_03071.
- beta-D-Glucose <=> beta-D-Glucose 6-phosphate. ATP + beta-D-Glucose <=> ADP + beta-D-Glucose 6-phosphate (R01600, EC 2.7.1.2). Catalysed by glucokinase: nanK, glkA.
- beta-D-Glucose <=> beta-D-Glucose 6-phosphate. Polyphosphate + beta-D-Glucose <=> Polyphosphate + beta-D-Glucose 6-phosphate (R02187, EC 2.7.1.63). Catalysed by polyphosphate glucokinase: ppgK (NCTC11293_05127).
- Apo-[acyl-carrier protein] <=> Acyl-carrier protein. CoA + Apo-[acyl-carrier protein] <=> Adenosine 3',5'-bisphosphate + Acyl-carrier protein (R01625, EC 2.7.8.7). Catalysed by holo-[acyl-carrier protein] synthase: acpS_1 (NCTC11293_02131), acpS_2 (NCTC11293_02468).
- alpha-D-Glucose <=> alpha-D-Glucose 6-phosphate. ATP + alpha-D-Glucose <=> ADP + alpha-D-Glucose 6-phosphate (R01786, EC 2.7.1.2). Catalysed by glucokinase: nanK, glkA.
- (S)-3-Hydroxybutanoyl-CoA <=> Acetoacetyl-CoA. (S)-3-Hydroxybutanoyl-CoA + NAD+ <=> Acetoacetyl-CoA + NADH + H+ (R01975, EC 1.1.1.35). Catalysed by 3-hydroxyacyl-CoA dehydrogenase: paaH_2 (NCTC11293_05196); 3-hydroxyacyl-CoA dehydrogenase / enoyl-CoA hydratase / 3-hydroxybutyryl-CoA epimerase: fadB_1 (NCTC11293_01030), fadJ (NCTC11293_04089).
- alpha-D-Glucose <=> alpha-D-Glucose 6-phosphate. Polyphosphate + alpha-D-Glucose <=> Polyphosphate + alpha-D-Glucose 6-phosphate (R02189, EC 2.7.1.63). Catalysed by polyphosphate glucokinase: ppgK.
- N-Acetylornithine <=> N-Acetyl-L-glutamate 5-semialdehyde. N-Acetylornithine + 2-Oxoglutarate <=> N-Acetyl-L-glutamate 5-semialdehyde + L-Glutamate (R02283, EC 2.6.1.11). Catalysed by acetylornithine/N-succinyldiaminopimelate aminotransferase: argD (NCTC11293_03063).
- Prunasin <=> Mandelonitrile. Prunasin + H2O <=> Mandelonitrile + D-Glucose (R02558, EC 3.2.1.21). Catalysed by beta-glucosidase: bglB; beta-glucosidase: bglA_1, bglA_2.
- Long-chain acyl-CoA <=> Long-chain alcohol. Long-chain acyl-CoA + 2 NADPH + 2 H+ <=> Long-chain alcohol + 2 NADP+ + CoA (R10104, EC 1.2.1.84). Catalysed by alcohol-forming fatty acyl-CoA reductase: acr1_4 (NCTC11293_03697).
- Long-chain alcohol <=> Wax ester. Long-chain acyl-CoA + Long-chain alcohol <=> CoA + Wax ester (R13459, EC 2.3.1.75). Catalysed by wax synthase / diacylglycerol O-acyltransferase: tgs2_1, tgs2_2, tgs1, tgs3.
- (R,R)-Butane-2,3-diol <=> (R)-Acetoin. (R,R)-Butane-2,3-diol + NAD+ <=> (R)-Acetoin + NADH + H+ (R02946, EC 1.1.1.4). Catalysed by (R,R)-butanediol dehydrogenase / meso-butanediol dehydrogenase / diacetyl reductase: tdh_1 (NCTC11293_03319).
- Prunasin <=> Amygdalin. Prunasin + D-Glucose <=> Amygdalin + H2O (R02985, EC 3.2.1.21). Catalysed by beta-glucosidase: bglB; beta-glucosidase: bglA_1, bglA_2.
- (S)-3-Hydroxybutanoyl-CoA <=> Crotonoyl-CoA. (S)-3-Hydroxybutanoyl-CoA <=> Crotonoyl-CoA + H2O (R03026, EC 4.2.1.150, 4.2.1.17). Catalysed by enoyl-CoA hydratase: echA8_4 (NCTC11293_01921), echA8_6 (NCTC11293_04091), NCTC11293_05574; short-chain-enoyl-CoA hydratase: fcbB2 (NCTC11293_03481); 3-hydroxyacyl-CoA dehydrogenase / enoyl-CoA hydratase / 3-hydroxybutyryl-CoA epimerase: fadB_1, fadJ.
- (S)-2-Methylbutanoyl-CoA <=> 2-Methylbut-2-enoyl-CoA. (S)-2-Methylbutanoyl-CoA + Acceptor <=> 2-Methylbut-2-enoyl-CoA + Reduced acceptor (R03172, EC 1.3.8.5, 1.3.8.7). Catalysed by acyl-CoA dehydrogenase: NCTC11293_00312, bbsG_1, bbsG_3, NCTC11293_02470, NCTC11293_02926, bbsG_4, NCTC11293_03179, bbsG_5, NCTC11293_04096, NCTC11293_04180, bbsG_6, NCTC11293_05260, NCTC11293_05727; short-chain 2-methylacyl-CoA dehydrogenase: NCTC11293_06426.
- Links (S)-2-Methylbutanoyl-CoA and CoA. (S)-2-Methylbutanoyl-CoA + Enzyme N6-(dihydrolipoyl)lysine <=> CoA + [Dihydrolipoyllysine-residue (2-methylpropanoyl)transferase] S-(2-methylbutanoyl)dihydrolipoyllysine (R03174, EC 2.3.1.168). Catalysed by 2-oxoisovalerate dehydrogenase E2 component (dihydrolipoyl transacylase): pdhC (NCTC11293_01901).
- 5-Phosphoribosylamine <=> 5'-Phosphoribosylglycinamide. ATP + 5-Phosphoribosylamine + Glycine <=> ADP + Orthophosphate + 5'-Phosphoribosylglycinamide (R04144, EC 6.3.4.13). Catalysed by phosphoribosylamine---glycine ligase: purD (NCTC11293_01321).
- 5'-Phosphoribosylglycinamide <=> 5'-Phosphoribosyl-N-formylglycinamide. 10-Formyltetrahydrofolate + 5'-Phosphoribosylglycinamide <=> Tetrahydrofolate + 5'-Phosphoribosyl-N-formylglycinamide (R04325, EC 2.1.2.2). Catalysed by phosphoribosylglycinamide formyltransferase 1: purN (NCTC11293_06362).
- 5'-Phosphoribosyl-N-formylglycinamide <=> 2-(Formamido)-N1-(5'-phosphoribosyl)acetamidine. ATP + 5'-Phosphoribosyl-N-formylglycinamide + L-Glutamine + H2O <=> ADP + Orthophosphate + 2-(Formamido)-N1-(5'-phosphoribosyl)acetamidine + L-Glutamate (R04463, EC 6.3.5.3). Catalysed by phosphoribosylformylglycinamidine synthase subunit PurS: yexA (NCTC11293_01338); phosphoribosylformylglycinamidine synthase subunit PurQ / glutaminase: purQ; phosphoribosylformylglycinamidine synthase subunit PurL: purL (NCTC11293_01344).
- 2-(Formamido)-N1-(5'-phosphoribosyl)acetamidine <=> Aminoimidazole ribotide. ATP + 2-(Formamido)-N1-(5'-phosphoribosyl)acetamidine <=> ADP + Orthophosphate + Aminoimidazole ribotide (R04208, EC 6.3.3.1). Catalysed by phosphoribosylformylglycinamidine cyclo-ligase: purM (NCTC11293_01358).
- Aminoimidazole ribotide <=> 5-Carboxyamino-1-(5-phospho-D-ribosyl)imidazole. ATP + Aminoimidazole ribotide + HCO3- <=> ADP + Orthophosphate + 5-Carboxyamino-1-(5-phospho-D-ribosyl)imidazole (R07404, EC 6.3.4.18). Catalysed by 5-(carboxyamino)imidazole ribonucleotide synthase: purK (NCTC11293_01851).
- 5-Carboxyamino-1-(5-phospho-D-ribosyl)imidazole <=> 1-(5-Phospho-D-ribosyl)-5-amino-4-imidazolecarboxylate (R07405, EC 5.4.99.18). Catalysed by 5-(carboxyamino)imidazole ribonucleotide mutase: purE (NCTC11293_01852).
- 1-(5-Phospho-D-ribosyl)-5-amino-4-imidazolecarboxylate <=> 1-(5'-Phosphoribosyl)-5-amino-4-(N-succinocarboxamide)-imidazole. ATP + 1-(5-Phospho-D-ribosyl)-5-amino-4-imidazolecarboxylate + L-Aspartate <=> ADP + Orthophosphate + 1-(5'-Phosphoribosyl)-5-amino-4-(N-succinocarboxamide)-imidazole (R04591, EC 6.3.2.6). Catalysed by phosphoribosylaminoimidazole-succinocarboxamide synthase: purC (NCTC11293_02293).
- 1-(5'-Phosphoribosyl)-5-amino-4-(N-succinocarboxamide)-imidazole <=> 1-(5'-Phosphoribosyl)-5-amino-4-imidazolecarboxamide. 1-(5'-Phosphoribosyl)-5-amino-4-(N-succinocarboxamide)-imidazole <=> Fumarate + 1-(5'-Phosphoribosyl)-5-amino-4-imidazolecarboxamide (R04559, EC 4.3.2.2). Catalysed by adenylosuccinate lyase: purB (NCTC11293_01325).
- 1-(5'-Phosphoribosyl)-5-amino-4-imidazolecarboxamide <=> 1-(5'-Phosphoribosyl)-5-formamido-4-imidazolecarboxamide. 10-Formyltetrahydrofolate + 1-(5'-Phosphoribosyl)-5-amino-4-imidazolecarboxamide <=> Tetrahydrofolate + 1-(5'-Phosphoribosyl)-5-formamido-4-imidazolecarboxamide (R04560, EC 2.1.2.3). Catalysed by phosphoribosylaminoimidazolecarboxamide formyltransferase / IMP cyclohydrolase: purH.
- (2S,3S)-3-Hydroxy-2-methylbutanoyl-CoA <=> 2-Methylacetoacetyl-CoA. (2S,3S)-3-Hydroxy-2-methylbutanoyl-CoA + NAD+ <=> 2-Methylacetoacetyl-CoA + NADH + H+ (R04203, EC 1.1.1.35). Catalysed by 3-hydroxyacyl-CoA dehydrogenase: paaH_2; 3-hydroxyacyl-CoA dehydrogenase / enoyl-CoA hydratase / 3-hydroxybutyryl-CoA epimerase: fadB_1, fadJ.
- (2S,3S)-3-Hydroxy-2-methylbutanoyl-CoA <=> 2-Methylbut-2-enoyl-CoA. (2S,3S)-3-Hydroxy-2-methylbutanoyl-CoA <=> 2-Methylbut-2-enoyl-CoA + H2O (R04204, EC 4.2.1.17). Catalysed by enoyl-CoA hydratase: echA8_4, echA8_6, NCTC11293_05574; 3-hydroxyacyl-CoA dehydrogenase / enoyl-CoA hydratase / 3-hydroxybutyryl-CoA epimerase: fadB_1, fadJ.
- 2-Octaprenyl-6-methoxy-1,4-benzoquinone <=> 2-Octaprenyl-3-methyl-6-methoxy-1,4-benzoquinone. 2-Octaprenyl-6-methoxy-1,4-benzoquinone + S-Adenosyl-L-methionine <=> 2-Octaprenyl-3-methyl-6-methoxy-1,4-benzoquinone + S-Adenosyl-L-homocysteine (R04990). Catalysed by demethylmenaquinone methyltransferase / 2-methoxy-6-polyprenyl-1,4-benzoquinol methylase: ubiE_1, ubiE_3.
- meso-2,3-Butanediol <=> (S)-Acetoin. meso-2,3-Butanediol + NAD+ <=> (S)-Acetoin + NADH + H+ (R10504, EC 1.1.1.-). Catalysed by (R,R)-butanediol dehydrogenase / meso-butanediol dehydrogenase / diacetyl reductase: tdh_1.
- Very-long-chain acyl-CoA <=> Very-long-chain alpha-carboxyacyl-CoA. ATP + Very-long-chain acyl-CoA + HCO3- <=> ADP + Orthophosphate + Very-long-chain alpha-carboxyacyl-CoA (R13256, EC 6.4.1.-). Catalysed by acetyl-CoA/propionyl-CoA/long-chain acyl-CoA carboxylase, biotin carboxylase, biotin carboxyl carrier protein: accA1_2; long-chain acyl-CoA carboxylase carboxyl transferase subunit: accD5_2 (NCTC11293_00926); propionyl-CoA/long-chain acyl-CoA carboxylase carboxyl transferase subunit: accD5_3.
- Bilirubin <=> Biliverdin. Bilirubin + Oxidised coenzyme F420-(gamma-Glu)n <=> Biliverdin + Reduced coenzyme F420-(gamma-Glu)n (R12481, EC 1.3.98.-). Catalysed by F420H(2)-dependent biliverdin reductase: NCTC11293_04438.
- Links Very-long-chain (3R)-3-hydroxyacyl-[acyl-carrier protein] and Very-long-chain 3-oxoacyl-[acyl-carrier protein]. Very-long-chain (3R)-3-hydroxyacyl-[acyl-carrier protein] + NADP+ <=> Very-long-chain 3-oxoacyl-[acyl-carrier protein] + NADPH + H+ (R13263, EC 1.1.1.-). Catalysed by meromycolic acid 3-oxoacyl-[acyl-carrier protein] reductase: fabG1.
- Links Very-long-chain acyl-[acyl-carrier protein] and Very-long-chain trans-2-enoyl-[acyl-carrier protein]. Very-long-chain acyl-[acyl-carrier protein] + NAD+ <=> Very-long-chain trans-2-enoyl-[acyl-carrier protein] + NADH + H+ (R13265, EC 1.3.1.118). Catalysed by meromycolic acid enoyl-[acyl-carrier protein] reductase: inhA.
- Meromycolic acid <=> Meromycoloyl-[acp Pks13]. ATP + Meromycolic acid + Acyl-carrier protein <=> AMP + Diphosphate + Meromycoloyl-[acp Pks13] (R13274, EC 6.2.1.-). Catalysed by fatty acyl-AMP ligase FadD32: NCTC11293_00924, NCTC11293_02032.
- Trehalose mycolic-beta-ketoester <=> Trehalose monomycolate. Trehalose monomycolate + NADP+ <=> Trehalose mycolic-beta-ketoester + NADPH + H+ (R13276). Catalysed by mycolic acid reductase: ydfG_1 (NCTC11293_02162).
- Trehalose monomycolate <=> Trehalose dimycolate + alpha,alpha-Trehalose. 2 Trehalose monomycolate <=> alpha,alpha-Trehalose + Trehalose dimycolate (R13277, EC 2.3.1.122). Catalysed by diacylglycerol O-acyltransferase / trehalose O-mycolyltransferase / mycolyltransferase Ag85: fbpB_2, fbpC_1, fbpA_1, fbpB_3, fbpA_2, fbpC_2, fbpC_3, fbpC_4, fbpA_3, fbpC_6, fbpA_5, fbpA_6, fbpB_6, fbpC_7, fbpB_7, fbpC_8, fbpA_7.
- UDP-glucose <=> D-Glucose 1-phosphate. UTP + D-Glucose 1-phosphate <=> Diphosphate + UDP-glucose (R00289, EC 2.7.7.9). Catalysed by UTP--glucose-1-phosphate uridylyltransferase: gtaB_1 (NCTC11293_02832), gtaB_2 (NCTC11293_06331).
- UDP-glucose <=> Amylose. UDP-glucose + Amylose <=> UDP + Amylose (R00292, EC 2.4.1.11). Catalysed by glycogen synthase: NCTC11293_05563.
- Sucrose <=> D-Fructose. Sucrose + H2O <=> D-Fructose + D-Glucose (R00801, EC 3.2.1.20). Catalysed by alpha-glucosidase: malL (NCTC11293_02275).
- UDP-glucose <=> alpha,alpha'-Trehalose 6-phosphate. UDP-glucose + alpha-D-Glucose 6-phosphate <=> UDP + alpha,alpha'-Trehalose 6-phosphate (R02737, EC 2.4.1.15). Catalysed by trehalose 6-phosphate synthase: otsA (NCTC11293_01311).
- (S)-3-Methyl-2-oxopentanoic acid + Enzyme N6-(lipoyl)lysine <=> [Dihydrolipoyllysine-residue (2-methylpropanoyl)transferase] S-(2-methylbutanoyl)dihydrolipoyllysine + CO2 (R04225, EC 1.2.4.4). Catalysed by 2-oxoisovalerate dehydrogenase E1 component subunit alpha: pdhA (NCTC11293_01903); 2-oxoisovalerate dehydrogenase E1 component subunit beta: bkdA2 (NCTC11293_01902); 2-oxoisovalerate dehydrogenase E1 component: pdhB (NCTC11293_04914).
- Prephytoene diphosphate <=> all-trans-Phytoene + Diphosphate (R07270, EC 2.5.1.32). Catalysed by 15-cis-phytoene synthase: crtM.
- Enzyme N6-(dihydrolipoyl)lysine + NAD+ <=> Enzyme N6-(lipoyl)lysine + NADH + H+ (R07618, EC 1.8.1.4). Catalysed by dihydrolipoyl dehydrogenase: lpd.
- Long-chain acyl-[acyl-carrier protein] + NAD+ <=> Long-chain trans-2-enoyl-[acyl-carrier protein] + NADH + H+ (R13261, EC 1.3.1.118). Catalysed by meromycolic acid enoyl-[acyl-carrier protein] reductase: inhA.

[Other genes on the map]
- nos (NCTC11293_00971): Nitric oxide synthase oxygenase [K00491; EC 1.14.14.47]
- fabH_1 (NCTC11293_00255): 3-oxoacyl-[acyl-carrier-protein] synthase 3 [K11608; EC 2.3.1.301]
- fabH_2 (NCTC11293_00382): 3-oxoacyl-[acyl-carrier-protein] synthase 3 [K11608; EC 2.3.1.301]
- fabH_4 (NCTC11293_02068): 3-oxoacyl-[acyl-carrier-protein] synthase 3 [K11608; EC 2.3.1.301]
- ppsA_1 (NCTC11293_00925): Beta-ketoacyl-acyl-carrier-protein synthase I [K12437]

[Modules complete in this genome]
- Valine/isoleucine biosynthesis, pyruvate => valine / 2-oxobutanoate => isoleucine (M00019)
- C10-C20 isoprenoid biosynthesis, bacteria (M00364)
- C10-C20 isoprenoid biosynthesis, archaea (M00365)
- Histidine biosynthesis, PRPP => histidine (M00026)
- Glyoxylate cycle (M00012)
- Pantothenate biosynthesis, valine/L-aspartate => pantothenate (M00119)
- Threonine biosynthesis, aspartate => homoserine => threonine (M00018)
- Heme biosynthesis, plants and bacteria, glutamate => heme (M00121)
- C5 isoprenoid biosynthesis, mevalonate pathway (M00095)
- C5 isoprenoid biosynthesis, non-mevalonate pathway (M00096)
- Lycopene biosynthesis, geranylgeranyl-PP => lycopene (M00097)
- Leucine biosynthesis, 2-oxoisovalerate => 2-oxoisocaproate (M00432)
- Siroheme biosynthesis, glutamyl-tRNA => siroheme (M00846)
- dTDP-L-Rha biosynthesis, Glc-1P => dTDP-L-Rha (M00793)
- Zeaxanthin biosynthesis, lycopene => beta-carotene => zeaxanthin (M01045)

[Related pathways]
- Glycolysis / Gluconeogenesis; Citrate cycle (TCA cycle); Pentose phosphate pathway; Ascorbate and aldarate metabolism; Mycolic acid biosynthesis; Steroid biosynthesis; Ubiquinone and other terpenoid-quinone biosynthesis; Arginine biosynthesis; Purine metabolism; Alanine, aspartate and glutamate metabolism; Glycine, serine and threonine metabolism; Monobactam biosynthesis; Cysteine and methionine metabolism; Valine, leucine and isoleucine degradation; Valine, leucine and isoleucine biosynthesis; Lysine biosynthesis; Carbapenem biosynthesis; Histidine metabolism; Tryptophan metabolism; Phenylalanine, tyrosine and tryptophan biosynthesis; Novobiocin biosynthesis; Cyanoamino acid metabolism; Starch and sucrose metabolism; Streptomycin biosynthesis; Polyketide sugar unit biosynthesis; Acarbose and validamycin biosynthesis; Glycerophospholipid metabolism; alpha-Linolenic acid metabolism; Glyoxylate and dicarboxylate metabolism; Butanoate metabolism; Riboflavin metabolism; Pantothenate and CoA biosynthesis; Porphyrin metabolism; Terpenoid backbone biosynthesis; Carotenoid biosynthesis; Biosynthesis of various plant secondary metabolites; Biosynthesis of siderophore group nonribosomal peptides; Biosynthesis of vancomycin group antibiotics; Biosynthesis of type II polyketide backbone; Biosynthesis of type II polyketide products; Biosynthesis of enediyne antibiotics
